Pathway: Teichoic acid biosynthesis - Listeria monocytogenes L99 (serotype 4a)
KEGG pathway lml00552
Organism: Listeria monocytogenes L99 (serotype 4a) (Prokaryotes > Bacteria > Bacilli > Listeria)
Projected from a reference pathway through KEGG orthologs, so not all of it need apply to this organism.
Class: Metabolism > Glycan biosynthesis and metabolism

Reactions:
- D-Alanine + (DAG)1 (Glc)2 (GlcNAc)1 (Gro)2 (*)1 (P)2 => (Ala)1 (DAG)1 (Glc)2 (GlcNAc)1 (Gro)2 (*)1 (P)2. ATP + D-Alanine + G13185 <=> AMP + Diphosphate + G13186 (R12812, EC 6.1.1.13). Catalysed by D-alanine--poly(phosphoribitol) ligase subunit 1: dltA (lmo4a_0989); membrane protein involved in D-alanine export: dltB (lmo4a_0988); D-alanine transfer protein: dltD (lmo4a_0986); D-alanine--poly(phosphoribitol) ligase subunit 2: dltC (lmo4a_0987).
- Und-P-Gal + Polyglycerolphosphate lipoteichoic acid => (DAG)1 (Gal)2 (Glc)1 (Gro)2 (*)1 (P)2. n Und-P-Gal + Polyglycerolphosphate lipoteichoic acid <=> n di-trans,poly-cis-Undecaprenyl phosphate + G13192 (R12815). Catalysed by lipoteichoic acid galactosyltransferase: lmo4a_0642.
- D-Alanine + (DAG)1 (Gal)2 (Glc)1 (Gro)2 (*)1 (P)2 => (Ala)1 (DAG)1 (Gal)2 (Glc)1 (Gro)2 (*)1 (P)2. ATP + D-Alanine + G13192 <=> AMP + Diphosphate + G13193 (R12904, EC 6.1.1.13). Catalysed by D-alanine--poly(phosphoribitol) ligase subunit 1: dltA; membrane protein involved in D-alanine export: dltB; D-alanine transfer protein: dltD; D-alanine--poly(phosphoribitol) ligase subunit 2: dltC.
- UDP-N-acetyl-D-glucosamine + di-trans,poly-cis-Undecaprenyl phosphate => N-Acetyl-alpha-D-glucosaminyl-diphospho-ditrans,octacis-undecaprenol. UDP-N-acetyl-D-glucosamine + di-trans,poly-cis-Undecaprenyl phosphate <=> N-Acetyl-alpha-D-glucosaminyl-diphospho-ditrans,octacis-undecaprenol + UMP (R12859, EC 2.7.8.33). Catalysed by UDP-GlcNAc:undecaprenyl-phosphate/decaprenyl-phosphate GlcNAc-1-phosphate transferase: lmo4a_0974, lmo4a_2521.
- N-Acetyl-alpha-D-glucosaminyl-diphospho-ditrans,octacis-undecaprenol + UDP-N-acetyl-D-mannosamine => N-Acetyl-beta-D-mannosaminyl-(1->4)-N-acetyl-alpha-D-glucosaminyl-diphospho-ditrans,octacis-undecaprenol. UDP-N-acetyl-D-mannosamine + N-Acetyl-alpha-D-glucosaminyl-diphospho-ditrans,octacis-undecaprenol <=> N-Acetyl-beta-D-mannosaminyl-(1->4)-N-acetyl-alpha-D-glucosaminyl-diphospho-ditrans,octacis-undecaprenol + UDP (R06129, EC 2.4.1.187). Catalysed by N-acetylglucosaminyldiphosphoundecaprenol N-acetyl-beta-D-mannosaminyltransferase: tagA (lmo4a_2523).
- N-Acetyl-beta-D-mannosaminyl-(1->4)-N-acetyl-alpha-D-glucosaminyl-diphospho-ditrans,octacis-undecaprenol + CDP-glycerol => 4-O-[(2R)-1-Glycerophospho]-N-acetyl-beta-D-mannosaminyl-(1->4)-N-acetyl-alpha-D-glucosaminyl-diphospho-ditrans,octacis-undecaprenol. CDP-glycerol + N-Acetyl-beta-D-mannosaminyl-(1->4)-N-acetyl-alpha-D-glucosaminyl-diphospho-ditrans,octacis-undecaprenol <=> CMP + 4-O-[(2R)-1-Glycerophospho]-N-acetyl-beta-D-mannosaminyl-(1->4)-N-acetyl-alpha-D-glucosaminyl-diphospho-ditrans,octacis-undecaprenol (R12860, EC 2.7.8.44). Catalysed by teichoic acid glycerol-phosphate primase: tagB (lmo4a_1092).
- CDP-glycerol + 4-O-[(2R)-1-Glycerophospho]-N-acetyl-beta-D-mannosaminyl-(1->4)-N-acetyl-alpha-D-glucosaminyl-diphospho-ditrans,octacis-undecaprenol => PolyGroP-WTA. n CDP-glycerol + 4-O-[(2R)-1-Glycerophospho]-N-acetyl-beta-D-mannosaminyl-(1->4)-N-acetyl-alpha-D-glucosaminyl-diphospho-ditrans,octacis-undecaprenol <=> n CMP + PolyGroP-WTA (R12861, EC 2.7.8.12). Catalysed by CDP-glycerol glycerophosphotransferase: tagF (lmo4a_1091).
- D-Alanine + alpha-Glycosylated WTA => (Ala)1 (Glc)1 (GlcNAc)1 (Gro)2 (ManNAc)1 (*)1 (P)2 (PP-Und)1. ATP + D-Alanine + alpha-Glycosylated WTA <=> AMP + Diphosphate + G13180 (R12863, EC 6.1.1.13). Catalysed by D-alanine--poly(phosphoribitol) ligase subunit 1: dltA; membrane protein involved in D-alanine export: dltB; D-alanine transfer protein: dltD; D-alanine--poly(phosphoribitol) ligase subunit 2: dltC.
- CDP-ribitol + Und-PP-GlcNAc-ManNAc-GroP-RboP => PolyRboP-WTA. n CDP-ribitol + Und-PP-GlcNAc-ManNAc-GroP-RboP <=> n CMP + PolyRboP-WTA (R12865, EC 2.7.8.47). Catalysed by CDP-ribitol ribitolphosphotransferase / teichoic acid ribitol-phosphate polymerase: lmo4a_1087.
- D-Alanine + beta-Glycosylated WTA => (Ala)1 (Glc)1 (GlcNAc)1 (Gro)1 (ManNAc)1 (Rib-ol)2 (*)1 (P)3 (PP-Und)1. ATP + D-Alanine + beta-Glycosylated WTA <=> AMP + Diphosphate + G13171 (R12867, EC 6.1.1.13). Catalysed by D-alanine--poly(phosphoribitol) ligase subunit 1: dltA; membrane protein involved in D-alanine export: dltB; D-alanine transfer protein: dltD; D-alanine--poly(phosphoribitol) ligase subunit 2: dltC.
- (GlcNAc)1 (Gro)2 (ManNAc)1 (P)2 (PP-Und)1 + CDP-ribitol => (GlcNAc)1 (Gro)2 (ManNAc)1 (Rib-ol)1 (*)1 (P)3 (PP-Und)1. n CDP-ribitol + G13172 <=> n CMP + G13173 (R12869, EC 2.7.8.14). Catalysed by CDP-ribitol ribitolphosphotransferase / teichoic acid ribitol-phosphate polymerase: lmo4a_1087.
- D-Alanine + alpha-O-GlcNAcylated WTA => (Ala)1 (GlcNAc)2 (Gro)2 (ManNAc)1 (Rib-ol)1 (*)1 (P)3 (PP-Und)1. ATP + D-Alanine + alpha-O-GlcNAcylated WTA <=> AMP + Diphosphate + G13175 (R12871, EC 6.1.1.13). Catalysed by D-alanine--poly(phosphoribitol) ligase subunit 1: dltA; membrane protein involved in D-alanine export: dltB; D-alanine transfer protein: dltD; D-alanine--poly(phosphoribitol) ligase subunit 2: dltC.
- D-Alanine + beta-O-GlcNAcylated WTA => (Ala)1 (GlcNAc)2 (Gro)2 (ManNAc)1 (Rib-ol)1 (*)1 (P)3 (PP-Und)1. ATP + D-Alanine + beta-O-GlcNAcylated WTA <=> AMP + Diphosphate + G13177 (R12873, EC 6.1.1.13). Catalysed by D-alanine--poly(phosphoribitol) ligase subunit 1: dltA; membrane protein involved in D-alanine export: dltB; D-alanine transfer protein: dltD; D-alanine--poly(phosphoribitol) ligase subunit 2: dltC.
- D-Alanine + (GlcNAc)2 (Gro)2 (ManNAc)1 (Rib-ol)1 (*)1 (P)3 (PP-Und)1 => (Ala)1 (GlcNAc)2 (Gro)2 (ManNAc)1 (Rib-ol)1 (*)1 (P)3 (PP-Und)1. ATP + D-Alanine + G13178 <=> AMP + Diphosphate + G13179 (R12875, EC 6.1.1.13). Catalysed by D-alanine--poly(phosphoribitol) ligase subunit 1: dltA; membrane protein involved in D-alanine export: dltB; D-alanine transfer protein: dltD; D-alanine--poly(phosphoribitol) ligase subunit 2: dltC.
- Phosphatidylglycerol + Glc2-DAG => GroP-Glc2DAG. Phosphatidylglycerol + Glc2-DAG <=> 1,2-Diacyl-sn-glycerol + GroP-Glc2DAG (R12900, EC 2.7.8.20). Catalysed by lipoteichoic acid synthase: lmo4a_0942.
- Phosphatidylglycerol + GroP-Glc2DAG => Polyglycerolphosphate lipoteichoic acid. n Phosphatidylglycerol + GroP-Glc2DAG <=> n 1,2-Diacyl-sn-glycerol + Polyglycerolphosphate lipoteichoic acid (R12901). Catalysed by lipoteichoic acid synthase: lmo4a_0942.
- UDP-D-glucose + 1,2-Diacyl-sn-glycerol => alpha-Glc-DAG. UDP-D-glucose + 1,2-Diacyl-sn-glycerol <=> UDP + alpha-Glc-DAG (R12902, EC 2.4.1.337). Catalysed by 1,2-diacylglycerol 3-alpha-glucosyltransferase: lmo4a_2556.
- UDP-D-galactose + alpha-Glc-DAG => GalGlc-DAG. UDP-D-galactose + alpha-Glc-DAG <=> UDP + GalGlc-DAG (R12903, EC 2.4.1.-). Catalysed by 1,2-diacylglycerol-3-alpha-glucose alpha-1,2-galactosyltransferase: cpoA (lmo4a_2555).
- Phosphatidylglycerol + GalGlc-DAG => GroP-Gal-Glc-DAG. Phosphatidylglycerol + GalGlc-DAG <=> 1,2-Diacyl-sn-glycerol + GroP-Gal-Glc-DAG (R12810). Catalysed by lipoteichoic acid primase: lmo4a_0657.
- Phosphatidylglycerol + GroP-Gal-Glc-DAG => Polyglycerolphosphate lipoteichoic acid. n Phosphatidylglycerol + GroP-Gal-Glc-DAG <=> n 1,2-Diacyl-sn-glycerol + Polyglycerolphosphate lipoteichoic acid (R12813). Catalysed by lipoteichoic acid synthase: lmo4a_0942.

Other genes on the map:
- lmo4a_0466: transcriptional regulator, LytR/CpsA/Psr family [K01005; EC 2.7.8.-]
- lmo4a_1042: transcriptional regulator, putative [K01005; EC 2.7.8.-]
- lmo4a_2520: transcriptional regulator, LytR family [K01005; EC 2.7.8.-]
